One subsystem of 1285.5 (emmamglass/ProbioticsAndWomensHealth), a genome-scale metabolic model of Staphylococcus intermedius: 15 reactions and 21 genes.
The model file names no subsystems; reactions are grouped by the subsystem or pathway that their identifiers have in BiGG, VMH, KEGG or MetaCyc, so a group may be only a fragment of its pathway.
The model names genes by KEGG entries, such as vei:Veis_0353. These are probably homologs, not this organism's own genes.

- 2-Phenylacetamide + H2O + H+ <-> PACT + NH3 in the cytosol. 2-phenylacetamide amidohydrolase (EC 3.5.1.4), encoded by vei:Veis_0353 or lagg:B0E33_10030.
- ATP + CoA + PACT -> Phenylacetyl-CoA + PPi + AMP + 2 H+ in the cytosol. Phenylacetate-Coa Ligase (EC 6.2.1.30), encoded by dov:DSCO28_35770 or dalk:DSCA_28400.
- 2 Chinone + H2O + Phenylacetyl-CoA <-> Phenylglyoxylyl-CoA + 2 Quinol in the cytosol. phenylacetyl-CoA:quinone oxidoreductase (EC 1.17.5.1), encoded by aza:AZKH_2905.
- H2O + Phenylglyoxylyl-CoA -> Benzoylformate + CoA + H+ in the cytosol. phenylglyoxylyl-CoA hydrolase (EC 3.1.2.25), encoded by aza:AZKH_2905.
- Oxopent-4-enoate + H2O <-> 4-Hydroxy-2-oxovalerate in the cytosol. 2-oxopent-4-enoate hydratase (EC 4.2.1.80), encoded by smus:C7J88_07000 or ebw:BWG_0239.
- Hippurate + H2O <-> Glycine + Benzoate in the cytosol. N-Benzoylglycine amidohydrolase (EC 3.5.1.32), encoded by alf:CFBP5473_19320 or bapi:BBC0122_000760 or sml:Smlt2104.
- Caffeoyl-CoA + S-Adenosyl-L-methionine <-> Feruloyl-CoA + S-Adenosyl-homocysteine + H+ in the cytosol. Caffeoyl-CoA O-methyltransferase (EC 2.1.1.104), encoded by bce:BC4378.
- (E)-Cinnamate + NADH + O2 + H+ -> cis-3-(3-Carboxyethenyl)-3,5-cyclohexadiene-1,2-diol + NAD in the cytosol. trans-Cinnamate,NADH:oxygen oxidoreductase (2,3-hydroxylating) (EC 1.14.12.19), encoded by tje:TJEJU_2939.
- NADH + H+ + (E)-Cinnamate <-> Phenylpropanoate + NAD in the cytosol. Phenylpropanoate:NAD+ delta2-oxidoreductase (EC 1.3.1.31), encoded by nth:Nther_1022.
- Phenylpropanoate + NADH + O2 + H+ -> cis-3-(3-carboxyethyl)-3,5-cyclohexadiene-1,2-diol + NAD in the cytosol. 3-phenylpropanoate,NADH:oxygen oxidoreductase (2,3-hydroxylating) (EC 1.14.12.19), encoded by tje:TJEJU_2939.
- (3S)-3-Hydroxyadipyl-CoA <-> 5-Carboxy-2-pentenoyl-CoA + H2O in the cytosol. 2,3-Dehydroadipyl-Coa Hydratase (EC 4.2.1.17), encoded by dex:HWD60_13890.
- Acetyl-CoA + Succinyl-CoA <-> 3-Oxoadipyl-CoA + CoA in the cytosol. Succinyl-CoA:acetyl-CoA C-acyltransferase (EC 2.3.1.-, 2.3.1.16, 2.3.1.174), encoded by sdp:NCTC12225_00209.
- L-Glutamate + Phenylpyruvate <-> 2-Oxoglutarate + L-Phenylalanine in the cytosol. Phenylalanine Transaminase (EC 2.6.1.1, 2.6.1.5, 2.6.1.57), encoded by mdv:C5Q96_00430 or ssd:SPSINT_2220 or got:AXE85_04365 or sdt:SPSE_2019.
- D-Phenylalanine + 2-Oxoglutarate <-> Phenylpyruvate + D-Glutamate in the cytosol. D-Phenylalanine:2-oxoglutarate aminotransferase (EC 2.6.1.21), encoded by ssd:SPSINT_1517.
- L-Phenylalanine + H+ -> Phenethylamine + CO2 in the cytosol. L-Phenylalanine Carboxy-Lyase (Phenylethylamine-Forming) (EC 4.1.1.28, 4.1.1.53), encoded by sdp:NCTC12225_00163.

Genes: vei:Veis_0353, lagg:B0E33_10030, smus:C7J88_07000, ebw:BWG_0239, alf:CFBP5473_19320, bapi:BBC0122_000760, sml:Smlt2104, mdv:C5Q96_00430, ssd:SPSINT_2220, got:AXE85_04365, sdt:SPSE_2019, ssd:SPSINT_1517, dov:DSCO28_35770, dalk:DSCA_28400, bce:BC4378, tje:TJEJU_2939, aza:AZKH_2905, nth:Nther_1022, sdp:NCTC12225_00163, dex:HWD60_13890, sdp:NCTC12225_00209

Subsystem: Phenylalanine metabolism